Alanine and aspartate metabolism in Lactobacillus paracasei subsp tolerans Lpl7
Subsystem of AGORA2 Lactobacillus paracasei subsp tolerans Lpl7, a genome-scale metabolic model of Lactobacillus paracasei subsp tolerans Lpl7, version 2.01. It holds 10 reactions and 12 genes.
Reactions are grouped by the subsystem they have in other AGORA2 strains.

1. L-alanine dehydrogenase, EC 1.4.1.1
   L-alanine + H2O + NAD+ → H+ + NADH + Ammonium + Pyruvate  (cytoplasm)
   Genes: 1256230.3.1298.peg

2. Alanine Racemase, EC 5.1.1.1
   L-alanine ⇌ D-alanine  (cytoplasm)
   Genes: 1256230.3.1423.peg

3. D-alanine--D-alanine ligase (EC 6.3.2.4)
   2 D-alanine + ATP → ADP + D-Alanyl-D-alanine + H+ + phosphate  (cytoplasm)

4. N-Acetyl-L-Aspartate Amidohydrolase, EC 3.5.1.15
   N-acetyl-L-aspartate(2-) + H2O → Acetate + L-aspartate  (cytoplasm)
   Genes: LPL7_RS04935

5. Argininosuccinate Synthase, EC 6.3.4.5
   L-aspartate + ATP + L-citrulline → AMP + N(omega)-(L-Arginino)succinate + H+ + Diphosphate  (cytoplasm)
   Genes: 1256230.3.1249_23.peg

6. Argininosuccinate Lyase, EC 4.3.2.1
   N(omega)-(L-Arginino)succinate ⇌ L-arginine + Fumarate  (cytoplasm)
   Genes: 1256230.3.1248_26.peg or 1256230.3.2639_25.peg

7. Asparagine Synthase (Glutamine-Hydrolysing), EC 6.3.5.4
   L-aspartate + ATP + L-glutamine + H2O → AMP + L-asparagine + L-glutamate + H+ + Diphosphate  (cytoplasm)
   Genes: 1256230.3.1838_12.peg

8. L-Asparagine Amidohydrolase / Cyanoamino Acid Metabolism / Nitrogen Metabolism Ec:3.5.1.1 Ec:3.5.1.38
   L-asparagine + H2O → L-aspartate + Ammonium  (cytoplasm)
   Genes: 1256230.3.1376_15.peg

9. L-aspartase, EC 4.3.1.1
   L-aspartate → Fumarate + Ammonium  (cytoplasm)
   Genes: WP_003577095.1 or LPL7_RS08560

10. Aspartate Transaminase, EC 2.6.1.1
   2-Oxoglutarate + L-aspartate ⇌ L-glutamate + Oxaloacetate  (cytoplasm)
   Genes: 1256230.3.191.peg or 1256230.3.2510.peg

Genes: 1256230.3.1298.peg, 1256230.3.1423.peg, 1256230.3.1248_26.peg, 1256230.3.2639_25.peg, 1256230.3.1249_23.peg, 1256230.3.1838_12.peg, WP_003577095.1, LPL7_RS08560, 1256230.3.191.peg, 1256230.3.2510.peg, LPL7_RS04935, 1256230.3.1376_15.peg